One subsystem of AAA027L17_SEED_model (celawson87/reverseEcology), a genome-scale metabolic model of an organism or community that the file does not name: 3 reactions and 7 genes.
The model file names no subsystems; reactions are grouped by the subsystem or pathway that their identifiers have in BiGG, VMH, KEGG or MetaCyc, so a group may be only a fragment of its pathway.

- (S)-3-Hydroxybutyryl-CoA + NAD <-> H+ + NADH + Acetoacetyl-CoA in the cytosol_0. (S)-3-Hydroxybutanoyl-CoA:NAD+ oxidoreductase (EC 1.1.1.35), encoded by unknown gene and AAA027L17_AnnotatedGenome.CDS.1924.
- 2 Acetyl-CoA <-> CoA + Acetoacetyl-CoA in the cytosol_0. Acetyl-CoA:acetyl-CoA C-acetyltransferase (EC 2.3.1.16), encoded by (AAA027L17_AnnotatedGenome.CDS.1772 or AAA027L17_AnnotatedGenome.CDS.1268 or AAA027L17_AnnotatedGenome.CDS.1809 or AAA027L17_AnnotatedGenome.CDS.1434) or (AAA027L17_AnnotatedGenome.CDS.1772 or AAA027L17_AnnotatedGenome.CDS.1268 or AAA027L17_AnnotatedGenome.CDS.1809 or AAA027L17_AnnotatedGenome.CDS.1434).
- (S)-3-Hydroxybutyryl-CoA <-> Crotonyl-CoA + H2O in the cytosol_0. (S)-3-Hydroxybutanoyl-CoA hydro-lyase (EC 4.2.1.17), encoded by AAA027L17_AnnotatedGenome.CDS.1633 or AAA027L17_AnnotatedGenome.CDS.1072.

Genes: AAA027L17_AnnotatedGenome.CDS.1924, AAA027L17_AnnotatedGenome.CDS.1633, AAA027L17_AnnotatedGenome.CDS.1072, AAA027L17_AnnotatedGenome.CDS.1772, AAA027L17_AnnotatedGenome.CDS.1268, AAA027L17_AnnotatedGenome.CDS.1809, AAA027L17_AnnotatedGenome.CDS.1434

Subsystem: Fatty Acid Degradation